Pyrimidine catabolism in Streptococcus agalactiae CJB111
Subsystem of AGORA2 Streptococcus agalactiae CJB111, a genome-scale metabolic model of Streptococcus agalactiae CJB111, version 2.01. It holds 12 reactions and 11 genes.

reaction | equation | compartment | EC | gene rule | PMID
2DOHMC5DPT: ATP:2-deoxy-5-hydroxymethylcytidine-5-diphosphate phosphotransferase | 2-Deoxy-5-hydroxymethylcytidine-5-diphosphate + ATP ⇌ 2-Deoxy-5-hydroxymethylcytidine-5-triphosphate + ADP | cytosol | - | WP_000438314.1 | -
DCMPDA: DCMP Deaminase | dCMP + H2O + H+ ⇌ dUMP + Ammonium | cytosol | 3.5.4.12 | SAM_RS04445 | -
NTD1: 5-Nucleotidase (dUMP) | dUMP + H2O → Deoxyuridine + phosphate | cytosol | 3.1.3.5, 3.1.3.89 | SAM_RS09825 | -
DCTPAH: dCTP aminohydrolase (dUMP-forming) | dCTP + 2 H2O → dUMP + Ammonium + Diphosphate | cytosol | - | SAM_RS10515 or WP_000526762.1 | -
DUTPDP: DUTP Diphosphatase | dUTP + H2O → dUMP + H+ + Diphosphate | cytosol | 3.6.1.-, 3.6.1.23, 3.6.1.9 | SAM_RS07040 or WP_000905327.1 | -
NTD2: 5-Nucleotidase (UMP) | H2O + UMP → phosphate + Uridine | cytosol | 3.1.3.5 | SAM_RS09825 | -
PYNP2r: Pyrimidine-Nucleoside Phosphorylase (Uracil) | phosphate + Uridine ⇌ alpha-D-Ribose 1-phosphate + uracil | cytosol | 2.4.2.2, 2.4.2.3 | SAM_RS06900 or SAM_RS09235 or udp | -
NTD3: 5-Nucleotidase (dCMP) | dCMP + H2O → Deoxycytidine + phosphate | cytosol | 3.1.3.5, 3.1.3.89 | SAM_RS09825 | -
DCYTD: Deoxycytidine Deaminase | Deoxycytidine + H2O + H+ → Deoxyuridine + Ammonium | cytosol | 3.5.4.5 | (WP_000526762.1 or SAM_RS10515) or SAM_RS04640 | -
NTD4: 5-Nucleotidase (CMP) | CMP + H2O → Cytidine + phosphate | cytosol | 3.1.3.5, 3.1.3.91 | SAM_RS09825 | -
CYTD: Cytidine Deaminase | Cytidine + H2O + H+ → Ammonium + Uridine | cytosol | 3.5.4.5 | (SAM_RS10515 or WP_000526762.1) or SAM_RS04640 | -
NTD5: 5-Nucleotidase (dTMP) | dTMP + H2O → phosphate + Thymidine | cytosol | 3.1.3.35, 3.1.3.5, 3.1.3.89 | SAM_RS09825 | -